One subsystem of AGORA2 Acinetobacter calcoaceticus PHEA 2, a genome-scale metabolic model of Acinetobacter calcoaceticus PHEA 2, version 2.01: 14 reactions and 13 genes.

reaction | equation | compartment | EC | gene rule | PMID
4-amino-5-hydroxymethyl-2-methylpyrimidine synthetase | 5-amino-1-(5-phospho-D-ribosyl)imidazole + H2O → 4-Amino-5-hydroxymethyl-2-methylpyrimidine + glycolaldehyde + 0.5 O2 + phosphate | cytosol | - | g.3519.peg.2836 | -
hydroxymethylpyrimidine kinase (ATP) | 4-Amino-5-hydroxymethyl-2-methylpyrimidine + ATP → 4-Amino-2-methyl-5-phosphomethylpyrimidine + ADP + H+ | cytosol | 2.7.1.49 | 871585.3.peg.90 | -
phosphomethylpyrimidine kinase | 4-Amino-2-methyl-5-phosphomethylpyrimidine + ATP → 2-Methyl-4-amino-5-hydroxymethylpyrimidine diphosphate + ADP | cytosol | 2.7.4.7 | 871585.3.90_18.peg | -
thiamine-phosphate diphosphorylase | 2-Methyl-4-amino-5-hydroxymethylpyrimidine diphosphate + 4-Methyl-5-(2-phosphoethyl)-thiazole + H+ → Diphosphate + Thiamin monophosphate | cytosol | 2.5.1.3 | 871585.3.peg.1932 | -
thiamine-phosphate kinase | ATP + Thiamin monophosphate → ADP + Thiamine diphosphate | cytosol | 2.7.4.16 | g.3519.peg.2595 | -
Thiamine-phosphate diphosphorylase | 2-Methyl-4-amino-5-hydroxymethylpyrimidine diphosphate + 4-Methyl-5-[2-(phosphonooxy)ethyl]-1,3-thiazole-2-carboxylate + 2 H+ ⇌ CO2 + Diphosphate + Thiamin monophosphate | cytosol | - | 871585.3.1932_5.peg | -
4-amino-2-methyl-5-phosphomethylpyrimidine synthetase | 5-amino-1-(5-phospho-D-ribosyl)imidazole + H2O + NAD+ → 4-Amino-2-methyl-5-phosphomethylpyrimidine + 2 Formate + 3 H+ + NADH | cytosol | - | 871585.3.peg.3159 | -
4-amino-2-methyl-5-phosphomethylpyrimidine synthetase | 5-amino-1-(5-phospho-D-ribosyl)imidazole + S-Adenosyl-L-methionine → 4-Amino-2-methyl-5-phosphomethylpyrimidine + carbon monoxide + 5-Deoxyadenosine + Formate + 2 H+ + L-methionine | cytosol | - | 871585.3.3159_16.peg | -
Glycine oxidase | Glycine + O2 → Hydrogen peroxide + Iminoglycine | cytosol | 1.4.3.19 | 871585.3.169.peg | -
Thiazole synthase | 1-deoxy-D-xylulose 5-phosphate + Iminoglycine + Thiocarboxy-[ThiS protein] ⇌ 2-[(2R,5Z)-2-Carboxy-4-methylthiazol-5(2H)-ylidene]ethyl phosphate + 2 H2O + H+ + [ThiS protein] | cytosol | - | 871585.3.1755.peg | -
GLYO1 | Glycine + H2O + O2 → glyoxylate + Hydrogen peroxide + Ammonium | cytosol | - | g.3519.peg.290 | -
hydroxyethylthiazole kinase | 4-Methyl-5-(2-hydroxyethyl)-thiazole + ATP → 4-Methyl-5-(2-phosphoethyl)-thiazole + ADP + H+ | cytosol | 2.7.1.50 | g.3519.peg.109 | -
thiazole phosphate synthesis | ATP + L-cysteine + 1-deoxy-D-xylulose 5-phosphate + L-tyrosine → 4-Hydroxy-benzyl alcohol + 4-Methyl-5-(2-phosphoethyl)-thiazole + L-alanine + AMP + CO2 + H2O + H+ + Diphosphate | cytosol | - | 871585.3.peg.1755 | -
thiamine kinase | ATP + Thiamin → ADP + H+ + Thiamin monophosphate | cytosol | 2.7.1.89 | - | -

Subsystem: Thiamine metabolism